Lipid Metabolism in an organism or community that the file does not name
Subsystem of LF_bin_27_pep (JianfengLiu1/Biohydrogen_GEMs_iMeta), a genome-scale metabolic model of an organism or community that the file does not name. It holds 5 reactions and 2 genes.
The model file names no subsystems; reactions are grouped by the subsystem or pathway that their identifiers have in BiGG, VMH, KEGG or MetaCyc, so a group may be only a fragment of its pathway.

1. Glycerophosphodiester phosphodiesterase (Glycerophosphocholine) (GPDDA1_1)
   Sn-Glycero-3-phosphocholine + H2O => Choline + Glycerol 3-phosphate + H+  (extracellular space)
   Genes: LF_bin_27_GM001722

2. Glycerophosphodiester phosphodiesterase (Glycerophosphoethanolamine) (GPDDA2_1)
   Glycerophosphoglycerol + H2O => Glycerol 3-phosphate + Glycerol + H+  (extracellular space)
   Genes: LF_bin_27_GM001722

3. Glycerophosphodiester phosphodiesterase (Glycerophosphoserine) (GPDDA3_1)
   Glycerophosphoserine + H2O => Glycerol 3-phosphate + H+ + L-Serine  (extracellular space)
   Genes: LF_bin_27_GM001722

4. Glycerophosphodiester phosphodiesterase (Glycerophosphoglycerol) (GPDDA4_1)
   Glycerophosphoglycerol [extracellular space] + H2O [cytosol] => Glycerol 3-phosphate [cytosol] + Glycerol [cytosol] + H+ [cytosol]
   Genes: LF_bin_27_GM001722

5. Glycerol kinase (reversible) (GLYK1)
   ATP + Glycerol => ADP + Glycerol 3-phosphate + H+  (cytosol)
   Genes: LF_bin_27_GM000060

Genes: LF_bin_27_GM000060, LF_bin_27_GM001722